Pathway: Degradation of aromatic compounds - Anaeromyxobacter oryzae
KEGG pathway aory01220
Organism: Anaeromyxobacter oryzae (Prokaryotes > Bacteria > Myxococcota > Anaeromyxobacter)
Projected from a reference pathway through KEGG orthologs, so not all of it need apply to this organism.
Class: Pathway map

Microorganisms are known to be capable of degrading diverse chemical substances including man-made chemicals in the environment that are mostly aromatic compounds. This diagram illustrates combination patterns of reaction modules for biodegradation of aromatic compounds, consisting of three main types of ring dihydroxylation modules, followed by meta- or ortho-cleavage modules, together with an optional preprocessing module for converting methyl group to carboxyl group on the aromatic ring.

Reactions:
trans-Cinnamate => cis-3-(3-Carboxyethenyl)-3,5-cyclohexadiene-1,2-diol. trans-Cinnamate + Oxygen + NADH + H+ <=> cis-3-(3-Carboxyethenyl)-3,5-cyclohexadiene-1,2-diol + NAD+ (R06783, EC 1.14.12.19). Catalysed by 3-phenylpropionate/trans-cinnamate dioxygenase ferredoxin reductase component: AMOR_20560.
2-Carboxy-2,5-dihydro-5-oxofuran-2-acetate => 2-Oxo-2,3-dihydrofuran-5-acetate. 2-Carboxy-2,5-dihydro-5-oxofuran-2-acetate <=> 2-Oxo-2,3-dihydrofuran-5-acetate + CO2 (R03470, EC 4.1.1.44). Catalysed by 4-carboxymuconolactone decarboxylase: AMOR_40510.
Phenol => 4-Hydroxybenzoate. 4-Hydroxybenzoate <=> Phenol + CO2 (R01238, EC 4.1.1.61). Catalysed by flavin prenyltransferase: ubiX (AMOR_20950).
Phenylpropanoate => cis-3-(Carboxy-ethyl)-3,5-cyclo-hexadiene-1,2-diol. Phenylpropanoate + Oxygen + NADH + H+ <=> cis-3-(Carboxy-ethyl)-3,5-cyclo-hexadiene-1,2-diol + NAD+ (R06782, EC 1.14.12.19). Catalysed by 3-phenylpropionate/trans-cinnamate dioxygenase ferredoxin reductase component: AMOR_20560.
1-Hydroxymethylnaphthalene => 1-Naphthaldehyde. 1-Hydroxymethylnaphthalene + NAD+ <=> 1-Naphthaldehyde + NADH + H+ (R06917, EC 1.1.1.1). Catalysed by alcohol dehydrogenase, propanol-preferring: AMOR_03230, AMOR_21680; alcohol dehydrogenase: dhaT (AMOR_45740).
(2-Naphthyl)methanol => 2-Naphthaldehyde. (2-Naphthyl)methanol + NAD+ <=> 2-Naphthaldehyde + NADH + H+ (R06927, EC 1.1.1.1). Catalysed by alcohol dehydrogenase, propanol-preferring: AMOR_03230, AMOR_21680; alcohol dehydrogenase: dhaT.
